One subsystem of Rhodosporidium toruloides-GEM_v1.3.0 (ranaabarghout/kinGEMs), a genome-scale metabolic model of Rhodotorula toruloides NP11: 16 reactions and 17 genes.
The model file names no subsystems; reactions are grouped by the subsystem or pathway that their identifiers have in BiGG, VMH, KEGG or MetaCyc, so a group may be only a fragment of its pathway.

- 2-methylbutanal + H+ + NADPH => 2-methylbutanol + NADP(+) in the cytoplasm. aldehyde dehydrogenase (2-methylbutanol, NADP) (EC 1.1.1.-, 1.1.1.2), encoded by RHTO_00641 or RHTO_01922 or RHTO_01930 or RHTO_03963 or RHTO_06555 or RHTO_07249 or RHTO_07889. Included by getModelFromHomology
- acetaldehyde + H2O + NADP(+) => acetate + 2 H+ + NADPH in the cytoplasm. aldehyde dehydrogenase (acetaldehyde, NADP) (EC 1.2.1.4), encoded by RHTO_04310 or RHTO_04425 or RHTO_05838. Included by getModelFromHomology
- H2O + indol-3-ylacetaldehyde + NADP(+) => 2 H+ + indole-3-acetate + NADPH in the cytoplasm. aldehyde dehydrogenase (indole-3-acetaldehyde, NADP) (EC 1.2.1.4), encoded by RHTO_04310 or RHTO_04425 or RHTO_05838. Included by getModelFromHomology
- glycerol + NADP(+) => glycerone + H+ + NADPH in the cytoplasm. glycerol dehydrogenase (NADP-dependent) (EC 1.1.1.156), encoded by RHTO_00641 or RHTO_03032 or RHTO_03963 or RHTO_06555 or RHTO_07387. Included by getModelFromHomology
- ATP + glycerone => ADP + dihydroxyacetone phosphate + H+ in the cytoplasm. dihydroxyacetone kinase (EC 2.7.1.28, 2.7.1.29), encoded by RHTO_04669. Included by getModelFromHomology
- H+ + NADPH + phenylacetaldehyde => 2-phenylethanol + NADP(+) in the cytoplasm. aldehyde dehydrogenase (2-phenylethanol, NADP) (EC 1.1.1.2), encoded by RHTO_01922 or RHTO_01930 or RHTO_07249 or RHTO_07889. Included by getModelFromHomology
- acetaldehyde + H2O + NAD => acetate + 2 H+ + NADH in the mitochondrion. aldehyde dehydrogenase (acetylaldehyde, NAD) (EC 1.2.1.5), encoded by RHTO_02062 or RHTO_04310 or RHTO_04425 or RHTO_05838. Included by getModelFromHomology
- acetaldehyde + H2O + NADP(+) => acetate + 2 H+ + NADPH in the mitochondrion. aldehyde dehydrogenase (acetylaldehyde, NADP) (EC 1.2.1.5), encoded by RHTO_02062 or RHTO_04310 or RHTO_04425 or RHTO_05838. Included by getModelFromHomology
- H2O + indol-3-ylacetaldehyde + NAD => 2 H+ + indole-3-acetate + NADH in the mitochondrion. aldehyde dehydrogenase (indole-3-acetaldehyde, NAD) (EC 1.2.1.5), encoded by RHTO_02062 or RHTO_04310 or RHTO_04425 or RHTO_05838. Included by getModelFromHomology
- H2O + indol-3-ylacetaldehyde + NADP(+) => 2 H+ + indole-3-acetate + NADPH in the mitochondrion. aldehyde dehydrogenase (indole-3-acetaldehyde, NADP) (EC 1.2.1.5), encoded by RHTO_02062 or RHTO_04310 or RHTO_04425 or RHTO_05838. Included by getModelFromHomology
- 3-methylbutanal + H+ + NADPH => isoamylol + NADP(+) in the cytoplasm. aldehyde dehydrogenase (isoamyl alcohol, NADP) (EC 1.1.1.2), encoded by RHTO_01922 or RHTO_01930 or RHTO_07249 or RHTO_07889. Included by getModelFromHomology
- H+ + isobutyraldehyde + NADPH => isobutanol + NADP(+) in the cytoplasm. aldehyde dehydrogenase (isobutyl alcohol, NADP) (EC 1.1.1.2), encoded by RHTO_01922 or RHTO_01930 or RHTO_07249 or RHTO_07889. Included by getModelFromHomology
- 4-aminobutanal + H2O + NAD => gamma-aminobutyrate + 2 H+ + NADH in the mitochondrion. Aminobutyraldehyde dehydrogenase (EC 1.2.1.5), encoded by RHTO_02062 or RHTO_04310 or RHTO_04425 or RHTO_05838. Included by getModelFromHomology
- D-glyceraldehyde + H2O + NAD => 2 H+ + NADH + D-Glycerate in the cytoplasm. D-Glyceraldehyde:NAD+ oxidoreductase (EC 1.2.1.3), encoded by RHTO0S_21e01882g. Included by getModelFromHomology
- ATP + glycerol => ADP + glycerol 3-phosphate + H+ in the cytoplasm. glycerol kinase (EC 2.7.1.30), encoded by RHTO_07649. Included by getModelFromHomology
- glycerol 3-phosphate + H2O => glycerol + phosphate in the cytoplasm. glycerol-3-phosphatase (EC 3.1.3.21), encoded by RHTO_04434. Included by getModelFromHomology

Subsystem: Glycerolipid metabolism